Path2Models BMID000000141086: Zeatin biosynthesis
Organism: Thermoanaerobacter pseudethanolicus (strain ATCC 33223 / 39E)
1 reaction and 1 gene.
The model assigns no subsystems; reactions are grouped by the KEGG pathway of their KEGG reaction, so a group may be only a fragment of its pathway. Arrows are two-way because the pipeline did not curate directions.

- Dimethylallyl diphosphate + polynucleotide ⇌ diphosphate(3-) + tRNA containing 6-isopentenyladenosine in the intracellular. delta2-isopentenyl-diphosphate:tRNA isopentenyltransferase (EC 2.5.1.75, 2.5.1.8), encoded by Teth39_1176.